gapfilled_cpd15540_c0 (C-CoMP-STC/GEM-mit1002): Phenylalanine metabolism
Organism: an organism or community that the file does not name
11 reactions and 16 genes.
The model file names no subsystems; reactions are grouped by the subsystem or pathway that their identifiers have in BiGG, VMH, KEGG or MetaCyc, so a group may be only a fragment of its pathway.

1. 2-phenylacetamide amidohydrolase (rxn01843_c0), EC 3.5.1.4
   H2O + H+ + 2-Phenylacetamide <=> NH3 + PACT  (cytosol)
   Genes: 3639

2. acetaldehyde:NAD+ oxidoreductase (CoA-acetylating) (rxn00171_c0), EC 1.2.1.10
   NAD + CoA + Acetaldehyde <=> NADH + Acetyl-CoA + H+  (cytosol)
   Genes: 616 or 1394 or 3149 or 358 or 1446

3. Succinyl-CoA:acetyl-CoA C-acyltransferase (rxn00598_c0), EC 2.3.1.-, 2.3.1.16, 2.3.1.174
   Acetyl-CoA + Succinyl-CoA <=> CoA + 3-Oxoadipyl-CoA  (cytosol)

4. (S)-3-hydroxyacyl-CoA:NAD+ oxidoreductase (rxn04750_c0), EC 1.1.1.157, 1.1.1.35
   NAD + 4 H+ + (3S)-3-Hydroxyadipyl-CoA <=> NADH + 3-Oxoadipyl-CoA  (cytosol)
   Genes: 1681 or 1248 or 555

5. L-Phenylalanine,tetrahydrobiopterin:oxygen oxidoreductase (4-hydroxylating) (rxn01315_c0), EC 1.14.16.1
   O2 + L-Phenylalanine + Tetrahydrobiopterin => H2O + L-Tyrosine + Dihydrobiopterin  (cytosol)
   Genes: 1115

6. 4-hydroxy-2-oxopentanoate pyruvate-lyase (acetaldehyde-forming) (rxn00540_c0), EC 4.1.3.39
   Pyruvate + Acetaldehyde <=> 4-Hydroxy-2-oxovalerate  (cytosol)
   Genes: 2018

7. 2-oxopent-4-enoate hydratase (rxn01893_c0), EC 4.2.1.80
   H2O + Oxopent-4-enoate => 4-Hydroxy-2-oxovalerate  (cytosol)
   Genes: 3231

8. L-Phenylalanine:2-oxoglutarate aminotransferase (rxn00493_c0), EC 2.6.1.1, 2.6.1.5, 2.6.1.57
   2-Oxoglutarate + L-Phenylalanine <=> L-Glutamate + Phenylpyruvate  (cytosol)
   Genes: 2548 or 2073 or 2183

9. Phenylpyruvate:oxygen oxidoreductase (hydroxylating,decarboxylating) (rxn00999_c0), EC 1.13.11.27
   O2 + Phenylpyruvate => CO2 + 2-Hydroxyphenylacetate  (cytosol)
   Genes: 1490

10. Phenyllactate:NAD+ oxidoreductase (rxn00997_c0), EC 1.1.1.222, 1.1.1.237
   NAD + PLCT <=> NADH + H+ + Phenylpyruvate  (cytosol)

11. L-phenylalanine ammonia-lyase (trans-cinnamate-forming) (rxn00495_c0), EC 4.3.1.24, 4.3.1.25, 4.3.1.5
   L-Phenylalanine => NH3 + (E)-Cinnamate  (cytosol)

Genes: 3639, 616, 1394, 3149, 358, 1446, 1490, 1115, 1681, 1248, 555, 2018, 3231, 2548, 2073, 2183